One subsystem of 55565.562 (emmamglass/ProbioticsAndWomensHealth), a genome-scale metabolic model of Actinomyces graevenitzii: 8 reactions and 9 genes.
The model file names no subsystems; reactions are grouped by the subsystem or pathway that their identifiers have in BiGG, VMH, KEGG or MetaCyc, so a group may be only a fragment of its pathway.
The model names genes by KEGG entries, such as psed:DM292_00360. These are probably homologs, not this organism's own genes.

1. Undecaprenyl-diphosphate phosphohydrolase, EC 3.6.1.27
   Bactoprenyl diphosphate + H2O -> Undecaprenylphosphate + Phosphate + 2 H+  (cytosol)
   Genes: psed:DM292_00360 or avc:NCTC10951_01946 or ahw:NCTC11636_02420

2. Udpmurac(Oyl-L-Ala-D-Gamma-Glu-L-Lys-D-Ala-D-Ala):Undecaprenyl-Phosphate Phospho-N-Acetylmuramoyl-Pentapeptide-Transferase, EC 2.7.8.13
   UDPMurAc(oyl-L-Ala-D-gamma-Glu-L-Lys-D-Ala-D-Ala) + Undecaprenylphosphate <-> MurAc(oyl-L-Ala-D-gamma-Glu-L-Lys-D-Ala-D-Ala)-diphospho- undecaprenol + UMP  (cytosol)
   Genes: ard:AXF14_09025

3. Udp-N-Acetylmuramoyl-L-Alanyl-Gamma-D-Glutamyl-Meso-2,6-Diaminopimeloyl-D-Alanyl-D-Alanine:Undecaprenyl-Phosphate Phospho-N-Acetylmuramoyl-Pentapeptide-Transferase, EC 2.7.8.13
   Undecaprenylphosphate + UDP-N-acetylmuramoyl-L-alanyl-D-glutamyl-6-carboxy-L-lysyl-D-alanyl- D-alanine <-> UMP + Undecaprenyl-diphospho-N-acetylmuramoyl-L-alanyl-D-glutamyl-meso-2-6-diaminopimeloyl-D-alanyl-D-alanine  (cytosol)
   Genes: ard:AXF14_09025

4. Udp-N-Acetyl-D-Glucosamine:Undecaprenyl-Diphospho-N-Acetylmuramoyl-L-Alanyl-Gamma-D-Glutamyl-Meso-2,6-Diaminopimeloyl-D-Alanyl-D-Alanine 4-Beta-N-Acetylglucosaminlytransferase, EC 2.4.1.227
   Undecaprenyl-diphospho-N-acetylmuramoyl-L-alanyl-D-glutamyl-meso-2-6-diaminopimeloyl-D-alanyl-D-alanine + UDP-N-acetylglucosamine <-> Undecaprenyl-diphospho-N-acetylmuramoyl--N-acetylglucosamine-L-ala-D-glu-meso-2-6-diaminopimeloyl-D-ala-D-ala + UDP  (cytosol)
   Genes: lxy:O159_16300 or air:NCTC12972_00611

5. Udp-N-Acetyl-D-Glucosamine:N-Acetyl-Alpha-D-Muramyl(Oyl-L-Ala-Gamma-D-Glu-L-Lys-D-Ala-D-Ala)-Diphosphoundecaprenol 4-Beta-N-Acetylglucosaminlytransferase, EC 2.4.1.227
   MurAc(oyl-L-Ala-D-gamma-Glu-L-Lys-D-Ala-D-Ala)-diphospho- undecaprenol + UDP-N-acetylglucosamine <-> Undecaprenyl-diphospho-N-acetylmuramoyl-(N-acetylglucosamine)-L-alanyl-gamma-D-glutamyl-L-lysyl-D-alanyl-D-alanine + UDP  (cytosol)
   Genes: lxy:O159_16300 or air:NCTC12972_00611

6. Udp-N-Acetylmuramoyl-L-Alanyl-D-Glutamyl-L-Lysine:Alanyl-D-Alanine Ligase (Adp-Forming), EC 6.3.2.10
   UDP-N-acetylmuramoyl-L-alanyl-D-glutamyl-L-lysine + ATP + Ala-Ala <-> UDP-N-acetylmuramoyl-L-alanyl-D-glutamyl-L-lysyl-D-alanyl-D-alanine + ADP + Phosphate + H+  (cytosol)
   Genes: hmo:HM1_1592 or avc:NCTC10951_01085 or slac:SKTS_14590

7. UDP-N-acetylmuramoyl-L-alanyl-D-glutamate:L-lysine ligase, EC 6.3.2.7
   L-Lysine + ATP + UDP-N-acetylmuramoyl-L-alanyl-D-glutamate -> UDP-N-acetylmuramoyl-L-alanyl-gamma-D-glutamyl-L-lysine + ADP + Phosphate + H+  (cytosol)

8. UDP-N-acetylmuramoyl-L-alanyl-D-glutamyl-L-lysine:alanyl-D-alanine, EC 6.3.2.10
   UDP-N-acetylmuramoyl-L-alanyl-gamma-D-glutamyl-L-lysine + ATP + Ala-Ala -> UDPMurAc(oyl-L-Ala-D-gamma-Glu-L-Lys-D-Ala-D-Ala) + ADP + Phosphate + H+  (cytosol)

Subsystem: Peptidoglycan biosynthesis